1432052.3 (emmamglass/ProbioticsAndWomensHealth): Steroid hormone biosynthesis
Organism: Eisenbergiella tayi
5 reactions and 12 genes.
The model file names no subsystems; reactions are grouped by the subsystem or pathway that their identifiers have in BiGG, VMH, KEGG or MetaCyc, so a group may be only a fragment of its pathway.
Gene identifiers with a prefix, such as paej:H70737_17455, appear to be sequence matches in KEGG and can belong to other species.

1. Estrone 3-sulfate sulfohydrolase (rxn02798_c), EC 3.1.6.1, 3.1.6.2
   Estrone 3-sulfate + H2O => Estrone + Sulfate + H+  (cytosol)
   Genes: paej:H70737_17455 or pbas:SMSP2_01427 or brz:CFK38_00615 or halg:HUG10_15510 or alus:STSP2_02144 or ruk:A4V00_18535 or bhan:CGC63_03295 or meku:HUW50_24170 or vir:X953_15095 or capr:EQM14_02105 or phm:PSMK_09670

2. Cortol:NAD+ oxidoreductase (rxn03304_c), EC 1.1.1.53
   Cortol + NAD <=> Urocortisol + NADH + H+  (cytosol)
   Genes: colw:A3Q33_18725

3. Cortolone:NAD+ oxidoreductase (rxn03301_c), EC 1.1.1.53
   Cortolone + NAD <=> Urocortisone + NADH + H+  (cytosol)
   Genes: colw:A3Q33_18725

4. 3Alpha,20Alpha,21-Trihydroxy-5Beta-Pregnane-11-One:Nad+ Oxidoreductase (rxn03313_c), EC 1.1.1.53
   3alpha,20alpha,21-Trihydroxy-5beta-pregnane-11-one + NAD <=> 5beta-Pregnane-3alpha,21-diol-11,20-dione + NADH + H+  (cytosol)
   Genes: colw:A3Q33_18725

5. Pregnanediol:NAD+ oxidoreductase (rxn03316_c), EC 1.1.1.53
   Diol + NAD <=> 3alpha-Hydroxy-5beta-pregnane-20-one + NADH + H+  (cytosol)
   Genes: colw:A3Q33_18725

Genes: paej:H70737_17455, pbas:SMSP2_01427, brz:CFK38_00615, halg:HUG10_15510, alus:STSP2_02144, ruk:A4V00_18535, bhan:CGC63_03295, meku:HUW50_24170, vir:X953_15095, capr:EQM14_02105, phm:PSMK_09670, colw:A3Q33_18725